# Cardiolipin Biosynthesis CL(18:4(6Z,9Z,12Z,15Z)/16:0/18:0/20:4(5Z,8Z,11Z,14Z)) (SMP0659630)

Organism: Rattus norvegicus
Category: Metabolite Pathway / Metabolic
Propagated by homology from SMP0219097

## Summary
Cardiolipin (CL) is an important component of the inner mitochondrial membrane where it constitutes about 20% of the total lipid composition. It is essential for the optimal function of numerous enzymes that are involved in mitochondrial energy metabolism (Wikipedia). Cardiolipin biosynthesis occurs mainly in the mitochondria, but there also exists an alternative synthesis route for CDP-diacylglycerol that takes place in the endoplasmic reticulum. This second route may supplement this pathway. All membrane-localized enzymes are coloured dark green in the image. First, dihydroxyacetone phosphate (or glycerone phosphate) from glycolysis is used by the cytosolic enzyme glycerol-3-phosphate dehydrogenase [NAD(+)] to synthesize sn-glycerol 3-phosphate. Second, the mitochondrial outer membrane enzyme glycerol-3-phosphate acyltransferase esterifies an acyl-group to the sn-1 position of sn-glycerol 3-phosphate to form 1-acyl-sn-glycerol 3-phosphate (lysophosphatidic acid or LPA). Third, the enzyme 1-acyl-sn-glycerol-3-phosphate acyltransferase converts LPA into phosphatidic acid (PA or 1,2-diacyl-sn-glycerol 3-phosphate) by esterifying an acyl-group to the sn-2 position of the glycerol backbone. PA is then transferred to the inner mitochondrial membrane to continue cardiolipin synthesis. Fourth, magnesium-dependent phosphatidate cytidylyltransferase catalyzes the conversion of PA into CDP-diacylglycerol. Fifth, CDP-diacylglycerol--glycerol-3-phosphate 3-phosphatidyltransferase synthesizes phosphatidylglycerophosphate (PGP). Sixth, phosphatidylglycerophosphatase and protein-tyrosine phosphatase dephosphorylates PGP to form phosphatidylglycerol (PG). Last, cardiolipin synthase catalyzes the synthesis of cardiolipin by transferring a phosphatidyl group from a second CDP-diacylglycerol to PG. It requires a divalent metal cation cofactor.

## References
PMID 15057822, PMID 22673903, PMID 15489334, PMID 15632090